One subsystem of AGORA2 Staphylococcus epidermidis NIHLM040, a genome-scale metabolic model of Staphylococcus epidermidis NIHLM040, version 2.01: 4 reactions and 7 genes.

1. Adenine Phosphoribosyltransferase, EC 2.4.2.7, 2.4.2.8
   Adenine + 5-Phospho-alpha-D-ribose 1-diphosphate => AMP + Diphosphate  (cytosol)
   Genes: EQW00_RS06090 or HMPREF9986_RS09500

2. Guanine Phosphoribosyltransferase, EC 2.4.2.22, 2.4.2.7, 2.4.2.8
   Guanine + 5-Phospho-alpha-D-ribose 1-diphosphate => GMP + Diphosphate  (cytosol)
   Genes: HMPREF9986_RS00950 or WP_002473220.1

3. Hypoxanthine Phosphoribosyltransferase (Hypoxanthine), EC 2.4.2.8
   Hypoxanthine + 5-Phospho-alpha-D-ribose 1-diphosphate => IMP + Diphosphate  (cytosol)
   Genes: WP_002473220.1 or HMPREF9986_RS00950

4. uracil phosphoribosyltransferase, EC 2.4.2.9
   5-Phospho-alpha-D-ribose 1-diphosphate + uracil => Diphosphate + UMP  (cytosol)
   Genes: (upp or HMPREF9986_RS01320 or HMPREF9986_RS05200) and HMPREF9986_RS05200

Genes: EQW00_RS06090, HMPREF9986_RS09500, HMPREF9986_RS00950, WP_002473220.1, upp, HMPREF9986_RS01320, HMPREF9986_RS05200

Subsystem: Nucleotide salvage pathway